One subsystem of Automatically generated model for Zebrafish-Muscle-dko - Zebrafish-Muscle-dko (SimonLammmm/ad-pd-retinoid), a genome-scale metabolic model of an organism or community that the file does not name: 5 reactions.
The model file names no subsystems; reactions are grouped by the subsystem or pathway that their identifiers have in BiGG, VMH, KEGG or MetaCyc, so a group may be only a fragment of its pathway.

1. malonyl-CoA carboxy-lyase (acetyl-CoA-forming) [cytosol], EC 4.1.1.9
   H+ + Malonyl-CoA => CO2 + Acetyl-CoA  (cytoplasm)
   KEGG R00233

2. malonyl-CoA carboxy-lyase (acetyl-CoA-forming) [mitochondria], EC 4.1.1.9
   H+ + Malonyl-CoA => CO2 + Acetyl-CoA  (mitochondrial matrix)
   KEGG R00233

3. 1,2-diacyl-sn-glycerol acylhydrolase [extracellular], EC 3.1.1.3
   H2O + Diacylglycerol => Monoacylglycerol + R total  (extracellular space)
   KEGG R02687

4. Linoleoyl-CoA hydrolase [cytosol], EC 3.1.2.2
   H2O [cytoplasm] + Lnlccoa c [membrane] => CoA [cytoplasm] + Linoleate [membrane]
   KEGG R08177

5. Phosphatidylcholine:sterol O-acyltransferase [plasma membrane], EC 2.3.1.43
   Phosphatidylcholine [extracellular space] + Chsterol c [extracellular space] => 1-Lysophosphatidylcholine [membrane] + cholesterol ester [extracellular space]
   KEGG R02114

Subsystem: Fatty Acid Metabolism